Pathway: 2-Oxocarboxylic acid metabolism - Edwardsiella piscicida C07-087
KEGG pathway etc01210
Organism: Edwardsiella piscicida C07-087 (Prokaryotes > Bacteria > Enterobacteria > Edwardsiella)
The steps and any description are KEGG's general ones. This genome's genes are matched to them by orthology.
Class: Pathway map

## Valine/isoleucine biosynthesis, pyruvate => valine / 2-oxobutanoate => isoleucine (module M00019, complete in this genome)
1) Pyruvate => (S)-2-Acetolactate. (S)-2-Acetolactate + CO2 <=> 2 Pyruvate (R00226, EC 2.2.1.6). Catalysed by acetolactate synthase I/II/III large subunit: ETAC_00300, ETAC_03025; acetolactate synthase I/III small subunit: ilvH (ETAC_03030); acetolactate synthase II small subunit: ETAC_00305.
2) (S)-2-Acetolactate <=> 3-Hydroxy-3-methyl-2-oxobutanoic acid (R05071, EC 1.1.1.86). Catalysed by ketol-acid reductoisomerase: ETAC_00330.
3) 3-Hydroxy-3-methyl-2-oxobutanoic acid => (R)-2,3-Dihydroxy-3-methylbutanoate. (R)-2,3-Dihydroxy-3-methylbutanoate + NADP+ <=> 3-Hydroxy-3-methyl-2-oxobutanoic acid + NADPH + H+ (R04440, EC 1.1.1.86). Catalysed by ketol-acid reductoisomerase: ETAC_00330.
* Alternative to steps 2-3: (S)-2-Acetolactate => (R)-2,3-Dihydroxy-3-methylbutanoate. (R)-2,3-Dihydroxy-3-methylbutanoate + NADP+ <=> (S)-2-Acetolactate + NADPH + H+ (R04439, EC 1.1.1.86). Catalysed by ketol-acid reductoisomerase: ETAC_00330.
4) (R)-2,3-Dihydroxy-3-methylbutanoate => 3-Methyl-2-oxobutanoic acid. (R)-2,3-Dihydroxy-3-methylbutanoate <=> 3-Methyl-2-oxobutanoic acid + H2O (R04441, EC 4.2.1.9). Catalysed by dihydroxy-acid dehydratase: ETAC_00315.
5) 3-Methyl-2-oxobutanoic acid <=> L-Valine. L-Valine + 2-Oxoglutarate <=> 3-Methyl-2-oxobutanoic acid + L-Glutamate (R01214, EC 2.6.1.42). Catalysed by branched-chain amino acid aminotransferase: ETAC_00310.
6) New starting compound: 2-Oxobutanoate => (S)-2-Aceto-2-hydroxybutanoate. Pyruvate + 2-Oxobutanoate <=> (S)-2-Aceto-2-hydroxybutanoate + CO2 (R08648, EC 2.2.1.6). Catalysed by acetolactate synthase I/II/III large subunit: ETAC_00300, ETAC_03025; acetolactate synthase I/III small subunit: ilvH; acetolactate synthase II small subunit: ETAC_00305.
7) (S)-2-Aceto-2-hydroxybutanoate <=> (R)-3-Hydroxy-3-methyl-2-oxopentanoate (R05069, EC 1.1.1.86). Catalysed by ketol-acid reductoisomerase: ETAC_00330.
8) (R)-3-Hydroxy-3-methyl-2-oxopentanoate => (R)-2,3-Dihydroxy-3-methylpentanoate. (R)-2,3-Dihydroxy-3-methylpentanoate + NADP+ <=> (R)-3-Hydroxy-3-methyl-2-oxopentanoate + NADPH + H+ (R05068, EC 1.1.1.86). Catalysed by ketol-acid reductoisomerase: ETAC_00330.
9) (R)-2,3-Dihydroxy-3-methylpentanoate => (S)-3-Methyl-2-oxopentanoic acid. (R)-2,3-Dihydroxy-3-methylpentanoate <=> (S)-3-Methyl-2-oxopentanoic acid + H2O (R05070, EC 4.2.1.9). Catalysed by dihydroxy-acid dehydratase: ETAC_00315.
10) (S)-3-Methyl-2-oxopentanoic acid <=> L-Isoleucine. L-Isoleucine + 2-Oxoglutarate <=> (S)-3-Methyl-2-oxopentanoic acid + L-Glutamate (R02199, EC 2.6.1.42). Catalysed by branched-chain amino acid aminotransferase: ETAC_00310.

## Citrate cycle, first carbon oxidation, oxaloacetate => 2-oxoglutarate (module M00010, complete in this genome)
1) Oxaloacetate + Acetyl-CoA => Citrate. Citrate + CoA <=> Acetyl-CoA + H2O + Oxaloacetate (R00351, EC 2.3.3.1). Catalysed by citrate synthase: gltA (ETAC_12445).
2) Citrate => Isocitrate. Citrate <=> cis-Aconitate + H2O (R01325, EC 4.2.1.3). Catalysed by aconitate hydratase 2 / 2-methylisocitrate dehydratase: ETAC_03215. Then: Isocitrate <=> cis-Aconitate + H2O (R01900, EC 4.2.1.3). Catalysed by aconitate hydratase 2 / 2-methylisocitrate dehydratase: ETAC_03215. Alternatively: Citrate <=> Isocitrate (R01324, EC 4.2.1.3). Catalysed by aconitate hydratase 2 / 2-methylisocitrate dehydratase: ETAC_03215.
3) Isocitrate => 2-Oxoglutarate. Isocitrate + NADP+ <=> Oxalosuccinate + NADPH + H+ (R01899, EC 1.1.1.42). Catalysed by isocitrate dehydrogenase: ETAC_09740. Then: Oxalosuccinate <=> 2-Oxoglutarate + CO2 (R00268, EC 1.1.1.42). Catalysed by isocitrate dehydrogenase: ETAC_09740. Alternatively: Isocitrate + NADP+ <=> 2-Oxoglutarate + CO2 + NADPH + H+ (R00267, EC 1.1.1.42). Catalysed by isocitrate dehydrogenase: ETAC_09740.

## Ornithine biosynthesis, glutamate => ornithine (module M00028, complete in this genome)
1) L-Glutamate => N-Acetyl-L-glutamate. Acetyl-CoA + L-Glutamate <=> CoA + N-Acetyl-L-glutamate (R00259, EC 2.3.1.1). Catalysed by amino-acid N-acetyltransferase: ETAC_03440.
2) N-Acetyl-L-glutamate => N-Acetyl-L-glutamate 5-phosphate. ATP + N-Acetyl-L-glutamate <=> ADP + N-Acetyl-L-glutamate 5-phosphate (R02649, EC 2.7.2.8). Catalysed by acetylglutamate kinase: ETAC_16730.
3) N-Acetyl-L-glutamate 5-phosphate => N-Acetyl-L-glutamate 5-semialdehyde. N-Acetyl-L-glutamate 5-semialdehyde + Orthophosphate + NADP+ <=> N-Acetyl-L-glutamate 5-phosphate + NADPH + H+ (R03443, EC 1.2.1.38). Catalysed by N-acetyl-gamma-glutamyl-phosphate reductase: argC (ETAC_16735).
4) N-Acetyl-L-glutamate 5-semialdehyde => N-Acetylornithine. N-Acetylornithine + 2-Oxoglutarate <=> N-Acetyl-L-glutamate 5-semialdehyde + L-Glutamate (R02283, EC 2.6.1.11). Catalysed by acetylornithine/N-succinyldiaminopimelate aminotransferase: argD (ETAC_15490).
5) N-Acetylornithine => L-Ornithine. N-Acetylornithine + H2O <=> Acetate + L-Ornithine (R00669, EC 3.5.1.16). Catalysed by acetylornithine deacetylase: ETAC_16740.

## Leucine biosynthesis, 2-oxoisovalerate => 2-oxoisocaproate (module M00432, complete in this genome)
1) 3-Methyl-2-oxobutanoic acid + Acetyl-CoA => alpha-Isopropylmalate. alpha-Isopropylmalate + CoA <=> Acetyl-CoA + 3-Methyl-2-oxobutanoic acid + H2O (R01213, EC 2.3.3.13). Catalysed by 2-isopropylmalate synthase: ETAC_03010.
2) alpha-Isopropylmalate => (2R,3S)-3-Isopropylmalate. alpha-Isopropylmalate <=> 2-Isopropylmaleate + H2O (R03968, EC 4.2.1.33). Catalysed by 3-isopropylmalate/(R)-2-methylmalate dehydratase large subunit: ETAC_03000, ETAC_09310; 3-isopropylmalate/(R)-2-methylmalate dehydratase small subunit: ETAC_02995, ETAC_09055, ETAC_09315. Then: (2R,3S)-3-Isopropylmalate <=> 2-Isopropylmaleate + H2O (R04001, EC 4.2.1.33). Catalysed by 3-isopropylmalate/(R)-2-methylmalate dehydratase large subunit: ETAC_03000, ETAC_09310; 3-isopropylmalate/(R)-2-methylmalate dehydratase small subunit: ETAC_02995, ETAC_09055, ETAC_09315.
3) (2R,3S)-3-Isopropylmalate => 4-Methyl-2-oxopentanoate. (2R,3S)-3-Isopropylmalate + NAD+ <=> (2S)-2-Isopropyl-3-oxosuccinate + NADH + H+ (R04426, EC 1.1.1.85). Catalysed by 3-isopropylmalate dehydrogenase: ETAC_03005. Then: 4-Methyl-2-oxopentanoate + CO2 <=> (2S)-2-Isopropyl-3-oxosuccinate (R01652). Non-enzymatic.

## Pyruvate oxidation, pyruvate => acetyl-CoA (module M00307, complete in this genome)
1) Pyruvate + Thiamin diphosphate => 2-(alpha-Hydroxyethyl)thiamine diphosphate. Pyruvate + Thiamin diphosphate <=> 2-(alpha-Hydroxyethyl)thiamine diphosphate + CO2 (R00014, EC 1.2.4.1, 2.2.1.6). Catalysed by pyruvate dehydrogenase E1 component: aceE (ETAC_03195); acetolactate synthase I/II/III large subunit: ETAC_00300, ETAC_03025; acetolactate synthase I/III small subunit: ilvH; acetolactate synthase II small subunit: ETAC_00305.
2) 2-(alpha-Hydroxyethyl)thiamine diphosphate + Enzyme N6-(lipoyl)lysine <=> [Dihydrolipoyllysine-residue acetyltransferase] S-acetyldihydrolipoyllysine + Thiamin diphosphate (R03270, EC 1.2.4.1). Catalysed by pyruvate dehydrogenase E1 component: aceE.
3) [Dihydrolipoyllysine-residue acetyltransferase] S-acetyldihydrolipoyllysine => Acetyl-CoA + Enzyme N6-(dihydrolipoyl)lysine. Acetyl-CoA + Enzyme N6-(dihydrolipoyl)lysine <=> CoA + [Dihydrolipoyllysine-residue acetyltransferase] S-acetyldihydrolipoyllysine (R02569, EC 2.3.1.12). Catalysed by pyruvate dehydrogenase E2 component (dihydrolipoyllysine-residue acetyltransferase): aceF (ETAC_03200).
* Alternative to steps 1-3: Pyruvate => Acetyl-CoA. Pyruvate + CoA + NAD+ <=> Acetyl-CoA + CO2 + NADH + H+ (R00209, EC 1.2.1.104). Catalysed by pyruvate dehydrogenase E1 component: aceE; dihydrolipoyl dehydrogenase: ETAC_03205, ETAC_16715; pyruvate dehydrogenase E2 component (dihydrolipoyllysine-residue acetyltransferase): aceF. Alternatively: 2 Reduced ferredoxin + Acetyl-CoA + CO2 + 2 H+ <=> 2 Oxidized ferredoxin + Pyruvate + CoA (R01196, EC 1.2.7.1). Catalysed by pyruvate-ferredoxin/flavodoxin oxidoreductase: ETAC_08170, ETAC_12055. Alternatively: Pyruvate + CoA + Oxidized flavodoxin <=> Acetyl-CoA + CO2 + Reduced flavodoxin (R10866, EC 1.2.8.1). Catalysed by pyruvate-ferredoxin/flavodoxin oxidoreductase: ETAC_08170, ETAC_12055.
4) Enzyme N6-(dihydrolipoyl)lysine => Enzyme N6-(lipoyl)lysine. Enzyme N6-(dihydrolipoyl)lysine + NAD+ <=> Enzyme N6-(lipoyl)lysine + NADH + H+ (R07618, EC 1.8.1.4). Catalysed by dihydrolipoyl dehydrogenase: ETAC_03205, ETAC_16715.

## Isoleucine biosynthesis, pyruvate => 2-oxobutanoate (module M00535, partly present)
1) Pyruvate => (R)-2-Methylmalate. Reaction R07399. No gene is listed for this step.
2) (R)-2-Methylmalate => 2-Methylmaleate. (R)-2-Methylmalate <=> 2-Methylmaleate + H2O (R03896, EC 4.2.1.35). Catalysed by 3-isopropylmalate/(R)-2-methylmalate dehydratase large subunit: ETAC_03000, ETAC_09310; 3-isopropylmalate/(R)-2-methylmalate dehydratase small subunit: ETAC_02995, ETAC_09055, ETAC_09315.
3) 2-Methylmaleate => D-erythro-3-Methylmalate. 2-Methylmaleate + H2O <=> D-erythro-3-Methylmalate (R03898, EC 4.2.1.35). Catalysed by 3-isopropylmalate/(R)-2-methylmalate dehydratase large subunit: ETAC_03000, ETAC_09310; 3-isopropylmalate/(R)-2-methylmalate dehydratase small subunit: ETAC_02995, ETAC_09055, ETAC_09315.
4) D-erythro-3-Methylmalate => 2-Oxobutanoate. 2-Oxobutanoate + CO2 + NADH + H+ <=> D-erythro-3-Methylmalate + NAD+ (R00994, EC 1.1.1.85). Catalysed by 3-isopropylmalate dehydrogenase: ETAC_03005.

## Further reactions
* L-Aspartate => 4-Phospho-L-aspartate. ATP + L-Aspartate <=> ADP + 4-Phospho-L-aspartate (R00480, EC 2.7.2.4). Catalysed by aspartate kinase: ETAC_00850.
* 4-Phospho-L-aspartate => L-Aspartate 4-semialdehyde. L-Aspartate 4-semialdehyde + Orthophosphate + NADP+ <=> 4-Phospho-L-aspartate + NADPH + H+ (R02291, EC 1.2.1.11). Catalysed by aspartate-semialdehyde dehydrogenase: ETAC_15965.
* 2-Oxoglutarate <=> L-Glutamate. L-Alanine + 2-Oxoglutarate <=> Pyruvate + L-Glutamate (R00258, EC 2.6.1.2). Catalysed by alanine-synthesizing transaminase: ETAC_11300.
* Links 2-Oxoglutarate + L-Phenylalanine and L-Glutamate + Phenylpyruvate. L-Phenylalanine + 2-Oxoglutarate <=> Phenylpyruvate + L-Glutamate (R00694, EC 2.6.1.1). Catalysed by aspartate aminotransferase: ETAC_05880.
* Links 2-Oxoglutarate + L-Tyrosine and L-Glutamate + 3-(4-Hydroxyphenyl)pyruvate. L-Tyrosine + 2-Oxoglutarate <=> 3-(4-Hydroxyphenyl)pyruvate + L-Glutamate (R00734, EC 2.6.1.1). Catalysed by aspartate aminotransferase: ETAC_05880.
* 2-Oxoglutarate => Succinyl-CoA. 2-Oxoglutarate + CoA + NAD+ <=> Succinyl-CoA + CO2 + NADH + H+ (R08549, EC 1.2.1.105). Catalysed by 2-oxoglutarate dehydrogenase E1 component: sucA (ETAC_12420); dihydrolipoyl dehydrogenase: ETAC_03205, ETAC_16715; 2-oxoglutarate dehydrogenase E2 component (dihydrolipoamide succinyltransferase): ETAC_12415.
* 2-Oxoadipate => Glutaryl-CoA. 2-Oxoadipate + CoA + NAD+ <=> Glutaryl-CoA + CO2 + NADH + H+ (R01933, EC 1.2.1.-). Catalysed by dihydrolipoyl dehydrogenase: ETAC_03205, ETAC_16715; 2-oxoglutarate dehydrogenase E2 component (dihydrolipoamide succinyltransferase): ETAC_12415.
* 3-Methyl-2-oxobutanoic acid => 2-Methylpropanoyl-CoA. 3-Methyl-2-oxobutanoic acid + CoA + NAD+ <=> 2-Methylpropanoyl-CoA + CO2 + NADH + H+ (R01210, EC 1.2.1.25). Catalysed by dihydrolipoyl dehydrogenase: ETAC_03205, ETAC_16715.
* 2-Oxobutanoate <=> (S)-2-Aminobutanoate. (S)-2-Aminobutanoate + 2-Oxoglutarate <=> 2-Oxobutanoate + L-Glutamate (R10991, EC 2.6.1.42). Catalysed by branched-chain amino acid aminotransferase: ETAC_00310.
* (S)-3-Methyl-2-oxopentanoic acid => (S)-2-Methylbutanoyl-CoA. (S)-3-Methyl-2-oxopentanoic acid + CoA + NAD+ <=> (S)-2-Methylbutanoyl-CoA + CO2 + NADH + H+ (R03171, EC 1.2.1.25). Catalysed by dihydrolipoyl dehydrogenase: ETAC_03205, ETAC_16715.
* Oxaloacetate <=> L-Aspartate. L-Aspartate + 2-Oxoglutarate <=> Oxaloacetate + L-Glutamate (R00355, EC 2.6.1.1). Catalysed by aspartate aminotransferase: ETAC_05880.
* alpha-Isopropylmalate => (2R,3S)-3-Isopropylmalate. (2R,3S)-3-Isopropylmalate <=> alpha-Isopropylmalate (R10170, EC 4.2.1.33). Catalysed by 3-isopropylmalate/(R)-2-methylmalate dehydratase large subunit: ETAC_03000, ETAC_09310; 3-isopropylmalate/(R)-2-methylmalate dehydratase small subunit: ETAC_02995, ETAC_09055, ETAC_09315.
* (2R,3S)-3-Isopropylmalate => 4-Methyl-2-oxopentanoate. (2R,3S)-3-Isopropylmalate + NAD+ <=> 4-Methyl-2-oxopentanoate + CO2 + NADH + H+ (R10052, EC 1.1.1.85). Catalysed by 3-isopropylmalate dehydrogenase: ETAC_03005.
* 4-Methyl-2-oxopentanoate <=> L-Leucine. L-Leucine + 2-Oxoglutarate <=> 4-Methyl-2-oxopentanoate + L-Glutamate (R01090, EC 2.6.1.42). Catalysed by branched-chain amino acid aminotransferase: ETAC_00310.
* 4-Methyl-2-oxopentanoate => 3-Methylbutanoyl-CoA. 4-Methyl-2-oxopentanoate + CoA + NAD+ <=> 3-Methylbutanoyl-CoA + CO2 + NADH + H+ (R01651, EC 1.2.1.25). Catalysed by dihydrolipoyl dehydrogenase: ETAC_03205, ETAC_16715.
* 2-(2'-Methylthio)ethylmalic acid <=> 3-(2'-Methylthio)ethylmalic acid (R08620, EC 4.2.1.170). Catalysed by 3-isopropylmalate/(R)-2-methylmalate dehydratase large subunit: ETAC_03000, ETAC_09310.
* Links 2-Oxo-5-methylthiopentanoic acid and Homomethionine. 2-Oxo-5-methylthiopentanoic acid + L-Amino acid <=> Homomethionine + 2-Oxo acid (R08622, EC 2.6.1.-). Catalysed by branched-chain amino acid aminotransferase: ETAC_00310.
* 2-(3'-Methylthio)propylmalic acid <=> 3-(3'-Methylthio)propylmalic acid (R08624, EC 4.2.1.170). Catalysed by 3-isopropylmalate/(R)-2-methylmalate dehydratase large subunit: ETAC_03000, ETAC_09310.
* Links 2-Oxo-6-methylthiohexanoic acid and Dihomomethionine. 2-Oxo-6-methylthiohexanoic acid + L-Amino acid <=> Dihomomethionine + 2-Oxo acid (R08626, EC 2.6.1.-). Catalysed by branched-chain amino acid aminotransferase: ETAC_00310.
* 2-(4'-Methylthio)butylmalic acid <=> 3-(4'-Methylthio)butylmalic acid (R08628, EC 4.2.1.170). Catalysed by 3-isopropylmalate/(R)-2-methylmalate dehydratase large subunit: ETAC_03000, ETAC_09310.
* 2-(5'-Methylthio)pentylmalic acid <=> 3-(5'-Methylthio)pentylmalic acid (R08634, EC 4.2.1.170). Catalysed by 3-isopropylmalate/(R)-2-methylmalate dehydratase large subunit: ETAC_03000, ETAC_09310.
* 2-(6'-Methylthio)hexylmalic acid <=> 3-(6'-Methylthio)hexylmalic acid (R08641, EC 4.2.1.170). Catalysed by 3-isopropylmalate/(R)-2-methylmalate dehydratase large subunit: ETAC_03000, ETAC_09310.
* 2-(7'-Methylthio)heptylmalic acid <=> 3-(7'-Methylthio)heptylmalic acid (R08645, EC 4.2.1.170). Catalysed by 3-isopropylmalate/(R)-2-methylmalate dehydratase large subunit: ETAC_03000, ETAC_09310.

## Modules complete in this genome
* Valine/isoleucine biosynthesis, pyruvate => valine / 2-oxobutanoate => isoleucine (M00019)
* Ornithine biosynthesis, glutamate => ornithine (M00028)
* Citrate cycle, first carbon oxidation, oxaloacetate => 2-oxoglutarate (M00010)
* Citrate cycle, second carbon oxidation, 2-oxoglutarate => oxaloacetate (M00011)
* Leucine biosynthesis, 2-oxoisovalerate => 2-oxoisocaproate (M00432)
* Pyruvate oxidation, pyruvate => acetyl-CoA (M00307)
